One subsystem of AGORA 1.03 Eggerthella sp. 1_3_56FAA, a genome-scale metabolic model of Eggerthella sp. 1_3_56FAA: 8 reactions and 6 genes.

1. 4-hydroxythreonine-4-phosphate dehydrogenase
   2-Amino-3-oxo-4-phosphonooxybutyrate + H+ => 3-Amino-2-oxopropyl phosphate + CO2  (cytosol)

2. Erythrose 4-phosphate dehydrogenase, EC 1.2.1.72
   D-Erythrose 4-phosphate + H2O + NAD+ <=> 4-Phospho-D-erythronate + 2 H+ + NADH  (cytosol)
   Genes: 665943.3.peg.2807

3. Pyridoxine biosynthesis glutamine amidotransferase
   Glyceraldehyde 3-phosphate + L-glutamine + D-ribulose 5-phosphate(2-) => L-glutamate(1-) + 3 H2O + H+ + phosphate + Pyridoxal 5-phosphate  (cytosol)
   Genes: 665943.3.peg.606 and 665943.3.peg.607

4. O-Phospho-4-hydroxy-L-threonine:2-oxoglutarate aminotransferase, EC 2.6.1.52
   L-glutamate(1-) + 2-Oxo-3-hydroxy-4-phosphobutanoate <=> 2-Oxoglutarate + O-Phospho-4-hydroxy-L-threonine  (cytosol)
   Genes: 665943.3.peg.306

5. 4-Hydroxy-L-threonine synthase, EC 4.2.3, 4.2.3.1
   H2O + O-Phospho-4-hydroxy-L-threonine => 4-Hydroxy-L-threonine + phosphate  (cytosol)
   Genes: 665943.3.peg.1883

6. Pyridoxamine Kinase, EC 2.7.1.35
   ATP + Pyridoxamine => ADP + H+ + Pyridoxamine 5-phosphate  (cytosol)
   Genes: 665943.3.peg.1931

7. Pyridoxal Kinase, EC 2.7.1.35
   ATP + Pyridoxal => ADP + H+ + Pyridoxal 5-phosphate  (cytosol)
   Genes: 665943.3.peg.1931

8. Pyridoxine Kinase, EC 2.7.1.35
   ATP + Pyridoxine => ADP + H+ + Pyridoxine 5-phosphate  (cytosol)
   Genes: 665943.3.peg.1931

Subsystem: Vitamin B6 metabolism